One subsystem of Escherichia_coli_MODEL (pavan-kumar-s/community_modelling), a genome-scale metabolic model of Escherichia coli: 7 reactions and 9 genes.
The model file names no subsystems; reactions are grouped by the subsystem or pathway that their identifiers have in BiGG, VMH, KEGG or MetaCyc, so a group may be only a fragment of its pathway.

- NH3 [extracellular space] ⇌ NH3 [cytosol]. Ammonia transport via diffusion, encoded by Escherichia_coli.CDS.3576. Rhea 28749; MetaNetX MNXR101950.
- fe3 [extracellular space] → fe3 [cytosol]. FE3t4, encoded by Escherichia_coli.CDS.3962 and Escherichia_coli.CDS.3961. MetaNetX MNXR99522.
- Fe2+ [cytosol] ⇌ Fe2+ [extracellular space]. iron (II) transport via diffusion (extracellular to periplasm), encoded by Escherichia_coli.CDS.3960 or Escherichia_coli.CDS.2018. MetaNetX MNXR99505.
- L-Proline [cytosol] → L-Proline [extracellular space]. L-proline transport via diffusion (extracellular to periplasm), encoded by Escherichia_coli.CDS.2804. MetaNetX MNXR103213.
- Cl- [cytosol] ⇌ Cl- [extracellular space]. chloride (Cl-1) transport via diffusion (extracellular to periplasm), encoded by Escherichia_coli.CDS.1003 or Escherichia_coli.CDS.1003. MetaNetX MNXR96797.
- Mg [cytosol] ⇌ Mg [extracellular space]. magnesium transport in/out via permease (no H+) (EC 1.A.35.-.-), encoded by Escherichia_coli.CDS.2456. MetaNetX MNXR101507.
- K+ [cytosol] → K+ [extracellular space]. Potassium uptake (EC 1.A.1.-.-), encoded by Escherichia_coli.CDS.4481. MetaNetX MNXR100950.

Genes: Escherichia_coli.CDS.3576, Escherichia_coli.CDS.3962, Escherichia_coli.CDS.3961, Escherichia_coli.CDS.3960, Escherichia_coli.CDS.2018, Escherichia_coli.CDS.2804, Escherichia_coli.CDS.1003, Escherichia_coli.CDS.2456, Escherichia_coli.CDS.4481

Subsystem: Transport, Outer Membrane Porin